Galactolipids metabolism in Synechocystis sp. PCC 6803
Subsystem of data_sd07_AG (SysBioInra/RBApy), a genome-scale metabolic model of Synechocystis sp. PCC 6803. It holds 27 reactions and 1 gene.

- H2O + 1,2-dihexadecanoyl-sn-glycerol 3-phosphate => Phosphate + 1,2-Diacyl-sn-glycerol (dihexadecanoyl, n-C16_0) in the cytosplasm. Phosphatidate phosphatase (n-C16_0) (EC 3.1.3.4), no gene assigned.
- UDPgalactose + 1,2-Diacyl-sn-glycerol (dihexadecanoyl, n-C16_0) => H+ + 1,2-Diacyl-3-beta-D-galactosyl-sn-glycerol (n-C16) + UDP in the cytosplasm. UDPgalactose_1,2-diacylglycerol 3-beta-D-galactosyltransferase (n-C16_0) (EC 2.4.1.6), encoded by slr1508.
- UDPgalactose + 1,2-Diacyl-3-beta-D-galactosyl-sn-glycerol (n-C16) => Digalactosyl-diacylglycerol(n-C16) + UDP in the cytosplasm. digalactosyldiacylglycerol synthase (n-C16_0) (EC 2.4.1.241), encoded by slr1508.
- H2O + 1,2-dihexadec-9-enoyl-sn-glycerol 3-phosphate => Phosphate + 1,2-Diacyl-sn-glycerol (dihexadec-9-enoyl, n-C16_1) in the cytosplasm. Phosphatidate phosphatase (n-C16_1) (EC 3.1.3.4), no gene assigned.
- UDPgalactose + 1,2-Diacyl-sn-glycerol (dihexadec-9-enoyl, n-C16_1) => H+ + UDP + 1,2-Diacyl-3-beta-D-galactosyl-sn-glycerol (n-C16_1) in the cytosplasm. UDPgalactose_1,2-diacylglycerol 3-beta-D-galactosyltransferase (n-C16_1) (EC 2.4.1.6), encoded by slr1508.
- UDPgalactose + 1,2-Diacyl-3-beta-D-galactosyl-sn-glycerol (n-C16_1) => UDP + Digalactosyl-diacylglycerol(n-C16_1) in the cytosplasm. digalactosyldiacylglycerol synthase (n-C16_1) (EC 2.4.1.241), encoded by slr1508.
- H2O + 1,2-dioctadecanoyl-sn-glycerol 3-phosphate => Phosphate + 1,2-Diacyl-sn-glycerol (dioctadecanoyl, n-C18_0) in the cytosplasm. Phosphatidate phosphatase (n-C18_0) (EC 3.1.3.4), no gene assigned.
- UDPgalactose + 1,2-Diacyl-sn-glycerol (dioctadecanoyl, n-C18_0) => H+ + UDP + 1,2-Diacyl-3-beta-D-galactosyl-sn-glycerol (n-C18_0) in the cytosplasm. UDPgalactose_1,2-diacylglycerol 3-beta-D-galactosyltransferase (n-C18_0) (EC 2.4.1.6), encoded by slr1508.
- UDPgalactose + 1,2-Diacyl-3-beta-D-galactosyl-sn-glycerol (n-C18_0) => UDP + Digalactosyl-diacylglycerol(n-C18_0) in the cytosplasm. digalactosyldiacylglycerol synthase (n-C18_0) (EC 2.4.1.241), encoded by slr1508.
- H2O + 1,2-dioctadec-11-enoyl-sn-glycerol 3-phosphate => Phosphate + 1,2-Diacyl-sn-glycerol (dioctadec-11-enoyl, n-C18_1) in the cytosplasm. Phosphatidate phosphatase (n-C18_1) (EC 3.1.3.4), no gene assigned.
- UDPgalactose + 1,2-Diacyl-sn-glycerol (dioctadec-11-enoyl, n-C18_1) => H+ + UDP + 1,2-Diacyl-3-beta-D-galactosyl-sn-glycerol (n-C18_1) in the cytosplasm. UDPgalactose_1,2-diacylglycerol 3-beta-D-galactosyltransferase (n-C18_1) (EC 2.4.1.6), encoded by slr1508.
- UDPgalactose + 1,2-Diacyl-3-beta-D-galactosyl-sn-glycerol (n-C18_1) => UDP + Digalactosyl-diacylglycerol(n-C18_1) in the cytosplasm. digalactosyldiacylglycerol synthase (n-C18_1) (EC 2.4.1.241), encoded by slr1508.
- H2O + 1,2-dioctadec-9-enoyl-sn-glycerol 3-phosphate => Phosphate + 1,2-Diacyl-sn-glycerol (dioctadec-9-enoyl, n-C18_1) in the cytosplasm. Phosphatidate phosphatase (n-C18_1) (EC 3.1.3.4), no gene assigned.
- UDPgalactose + 1,2-Diacyl-sn-glycerol (dioctadec-9-enoyl, n-C18_1) => H+ + UDP + 1,2-Diacyl-3-beta-D-galactosyl-sn-glycerol (n-C18_1) in the cytosplasm. UDPgalactose_1,2-diacylglycerol 3-beta-D-galactosyltransferase (n-C18_1) (EC 2.4.1.6), encoded by slr1508.
- UDPgalactose + 1,2-Diacyl-3-beta-D-galactosyl-sn-glycerol (n-C18_1) => UDP + Digalactosyl-diacylglycerol(n-C18_1) in the cytosplasm. digalactosyldiacylglycerol synthase (n-C18_1) (EC 2.4.1.241), encoded by slr1508.
- H2O + 1,2-dioctadec-9-12-dienoyl-sn-glycerol 3-phosphate => Phosphate + 1,2-Diacyl-sn-glycerol (dioctadec-9-12-dienoyl, n-C18_2) in the cytosplasm. Phosphatidate phosphatase (n-C18_2) (EC 3.1.3.4), no gene assigned.
- UDPgalactose + 1,2-Diacyl-sn-glycerol (dioctadec-9-12-dienoyl, n-C18_2) => H+ + UDP + 1,2-Diacyl-3-beta-D-galactosyl-sn-glycerol (n-C18_2) in the cytosplasm. UDPgalactose_1,2-diacylglycerol 3-beta-D-galactosyltransferase (n-C18_2) (EC 2.4.1.6), encoded by slr1508.
- UDPgalactose + 1,2-Diacyl-3-beta-D-galactosyl-sn-glycerol (n-C18_2) => UDP + Digalactosyl-diacylglycerol(n-C18_2) in the cytosplasm. digalactosyldiacylglycerol synthase (n-C18_2) (EC 2.4.1.241), encoded by slr1508.
- H2O + 1,2-dioctadec-6-9-12-trienoyl-sn-glycerol 3-phosphate => Phosphate + 1,2-Diacyl-sn-glycerol (dioctadec-6-9-12-trienoyl, n-C18_3) in the cytosplasm. Phosphatidate phosphatase (n-C18_3) (EC 3.1.3.4), no gene assigned.
- UDPgalactose + 1,2-Diacyl-sn-glycerol (dioctadec-6-9-12-trienoyl, n-C18_3) => H+ + UDP + 1,2-Diacyl-3-beta-D-galactosyl-sn-glycerol (n-C18_3) in the cytosplasm. UDPgalactose_1,2-diacylglycerol 3-beta-D-galactosyltransferase (n-C18_3) (EC 2.4.1.6), encoded by slr1508.
- UDPgalactose + 1,2-Diacyl-3-beta-D-galactosyl-sn-glycerol (n-C18_3) => UDP + Digalactosyl-diacylglycerol(n-C18_3) in the cytosplasm. digalactosyldiacylglycerol synthase (n-C18_3) (EC 2.4.1.241), encoded by slr1508.
- H2O + 1,2-dioctadec-9-12-15-trienoyl-sn-glycerol 3-phosphate => Phosphate + 1,2-Diacyl-sn-glycerol (dioctadec-9-12-15-trienoyl, n-C18_3) in the cytosplasm. Phosphatidate phosphatase (n-C18_3) (EC 3.1.3.4), no gene assigned.
- UDPgalactose + 1,2-Diacyl-sn-glycerol (dioctadec-9-12-15-trienoyl, n-C18_3) => H+ + UDP + 1,2-Diacyl-3-beta-D-galactosyl-sn-glycerol (n-C18_3) in the cytosplasm. UDPgalactose_1,2-diacylglycerol 3-beta-D-galactosyltransferase (n-C18_3) (EC 2.4.1.6), encoded by slr1508.
- UDPgalactose + 1,2-Diacyl-3-beta-D-galactosyl-sn-glycerol (n-C18_3) => UDP + Digalactosyl-diacylglycerol(n-C18_3) in the cytosplasm. digalactosyldiacylglycerol synthase (n-C18_3) (EC 2.4.1.241), encoded by slr1508.
- H2O + 1,2-dioctadec-6-9-12-15-tetraenoyl-sn-glycerol 3-phosphate => Phosphate + 1,2-Diacyl-sn-glycerol (dioctadec-6-9-12-15-tetraenoyl, n-C18_4) in the cytosplasm. Phosphatidate phosphatase (n-C18_4) (EC 3.1.3.4), no gene assigned.
- UDPgalactose + 1,2-Diacyl-sn-glycerol (dioctadec-6-9-12-15-tetraenoyl, n-C18_4) => H+ + UDP + 1,2-Diacyl-3-beta-D-galactosyl-sn-glycerol (n-C18_4) in the cytosplasm. UDPgalactose_1,2-diacylglycerol 3-beta-D-galactosyltransferase (n-C18_4) (EC 2.4.1.6), encoded by slr1508.
- UDPgalactose + 1,2-Diacyl-3-beta-D-galactosyl-sn-glycerol (n-C18_4) => UDP + Digalactosyl-diacylglycerol(n-C18_4) in the cytosplasm. digalactosyldiacylglycerol synthase (n-C18_4) (EC 2.4.1.241), encoded by slr1508.